Methanosarcina barkeri str. fusaro SEED model (ModelSEED/ProjectNotebooks): Arginine and proline metabolism
Organism: Methanosarcina barkeri str. Fusaro
14 reactions and 14 genes.
The model file names no subsystems; reactions are grouped by the subsystem or pathway that their identifiers have in BiGG, VMH, KEGG or MetaCyc, so a group may be only a fragment of its pathway.

1. N2-Acetyl-L-ornithine:2-oxoglutarate aminotransferase, EC 2.6.1.11
   2-Oxoglutarate + N-Acetylornithine <=> L-Glutamate + 2-Acetamido-5-oxopentanoate  (cytosol)
   Genes: (MBd2125) or (MBd4045)

2. Acetyl-CoA:L-glutamate N-acetyltransferase, EC 2.3.1.1
   Acetyl-CoA + L-Glutamate => CoA + H+ + N-Acetyl-L-glutamate  (cytosol)
   Genes: (MBd4243) or (MBd4332) or (MBd1836)

3. ATP:N-acetyl-L-glutamate 5-phosphotransferase, EC 2.7.2.8
   ATP + H+ + N-Acetyl-L-glutamate => ADP + n-acetylglutamyl-phosphate  (cytosol)
   Genes: MBd4430

4. N-Acetyl-L-glutamate-5-semialdehyde:NADP+ 5-oxidoreductase, EC 1.2.1.38
   NADP + Phosphate + 2-Acetamido-5-oxopentanoate <=> NADPH + n-acetylglutamyl-phosphate  (cytosol)
   Genes: MBd1834

5. N2-Acetyl-L-ornithine:L-glutamate N-acetyltransferase, EC 2.3.1.35
   L-Glutamate + N-Acetylornithine <=> Ornithine + N-Acetyl-L-glutamate  (cytosol)
   Genes: unknown gene

6. Carbamoyl-phosphate:L-ornithine carbamoyltransferase, EC 2.1.3.3
   Ornithine + Carbamoylphosphate <=> Phosphate + 2 H+ + Citrulline  (cytosol)
   Genes: MBd1558

7. L-Arginine iminohydrolase, EC 3.5.3.6
   H2O + L-Arginine <=> NH3 + Citrulline  (cytosol)
   Genes: MBd3797

8. L-Ornithine ammonia-lyase(cyclizing), EC 4.3.1.12
   Ornithine => NH3 + H+ + L-Proline  (cytosol)
   Genes: unknown gene

9. L-Ornithine carboxy-lyase, EC 4.1.1.17
   Ornithine + H+ => CO2 + Putrescine  (cytosol)
   Genes: unknown gene

10. ATP:L-glutamate 5-phosphotransferase, EC 2.7.2.11
   ATP + L-Glutamate + H+ => ADP + L-Glutamyl 5-phosphate  (cytosol)
   Genes: MBd4813

11. L-Arginine carboxy-lyase, EC 4.1.1.19
   L-Arginine + H+ => CO2 + Agmatine  (cytosol)
   Genes: (MBd1891) or (MBd0731)

12. Agmatine amidinohydrolase, EC 3.5.3.11
   H2O + Agmatine => Urea + Putrescine  (cytosol)
   Genes: MBd4667

13. L-glutamate 5-semialdehyde dehydratase (spontaneous)
   L-Glutamate5-semialdehyde <=> H2O + H+ + 1-Pyrroline-5-carboxylate  (cytosol)
   Genes: unknown gene

14. L-Proline:NAD+ 5-oxidoreductase, EC 1.5.1.2
   NADH + H+ + 1-Pyrroline-5-carboxylate => NAD + L-Proline  (cytosol)
   Genes: MBd4814